One subsystem of 29382.24 (emmamglass/PATHGENN), a genome-scale metabolic model of Staphylococcus cohnii: 13 reactions and 16 genes.
The model file names no subsystems; reactions are grouped by the subsystem or pathway that their identifiers have in BiGG, VMH, KEGG or MetaCyc, so a group may be only a fragment of its pathway.
The model names genes by KEGG entries, such as lbq:CKQ53_17280. These are probably homologs, not this organism's own genes.

1. Complex_II, EC 1.3.5.1
   Succinate + Q <-> Fumarate + QH2  (cytosol)
   Genes: lbq:CKQ53_17280 or gap:GAPWK_1458 or scoh:BZ166_00170 or scoh:BZ166_00175 or scoh:BZ166_00165

2. Fumarate Hydratase, EC 4.2.1.2
   L-Malate <-> H2O + Fumarate  (cytosol)
   Genes: snl:BJD96_05255

3. Pyruvic Carboxylase, EC 6.4.1.1
   ATP + Pyruvate + H2CO3 -> ADP + Phosphate + Oxaloacetate + H+  (cytosol)
   Genes: scoh:BZ166_00310

4. Citrate Synthase, EC 2.3.3.1, 2.3.3.16, 2.3.3.3
   H2O + Acetyl-CoA + Oxaloacetate -> Citrate + CoA + H+  (cytosol)
   Genes: scoh:BZ166_09930

5. Aconitate Hydratase, EC 4.2.1.3, 4.2.1.4
   Citrate <-> H2O + cis-Aconitate  (cytosol)
   Genes: scoh:BZ166_11585

6. Aconitate Hydratase, Cytoplasmic, Putative / Citrate Hydro-Lyase/Aconitase, Putative, EC 4.2.1.3
   cis-Aconitate + H2O <-> Isocitrate  (cytosol)
   Genes: scoh:BZ166_11585

7. Isocitrate:Nadp+ Oxidoreductase, EC 1.1.1.42
   NADP + Isocitrate <-> NADPH + H+ + Oxalosuccinate  (cytosol)
   Genes: scoh:BZ166_09935

8. IDH (ambiguous), EC 1.1.1.42, 4.1.1.-
   Oxalosuccinate + H+ -> CO2 + 2-Oxoglutarate  (cytosol)
   Genes: scoh:BZ166_09935

9. 2-Oxoglutarate Dehydrogenase E1 Component, Putative / Oxoglutarate Decarboxylase, Putative / Alpha-Ketoglutaric Dehydrogenase, Putative, EC 1.2.4.2
   2-Oxoglutarate + TPP + H+ -> 3-Carboxy-1-hydroxypropyl-ThPP + CO2  (cytosol)
   Genes: snl:BJD96_07195

10. 2-oxoglutarate dehydrogenase E1 component, putative / oxoglutarate decarboxylase, putative / alpha-ketoglutaric dehydrogenase, putative, EC 1.2.4.2
   3-Carboxy-1-hydroxypropyl-ThPP + Enzyme N6-(lipoyl)lysine <-> TPP + S-Succinyldihydrolipoamide-E  (cytosol)
   Genes: snl:BJD96_07195

11. 2-oxoacid dehydrogenase family protein, EC 2.3.1.61
   Dihydrolipoamide-E + Succinyl-CoA <-> S-Succinyldihydrolipoamide-E + CoA  (cytosol)
   Genes: scoh:BZ166_11225

12. Malate Dehydrogenase (Nad), EC 1.1.1.299, 1.1.1.37
   NAD + L-Malate <-> NADH + Oxaloacetate + H+  (cytosol)
   Genes: scoh:BZ166_02095

13. Succinate Thiokinase, EC 6.2.1.5
   ATP + CoA + Succinate <-> ADP + Phosphate + Succinyl-CoA  (cytosol)
   Genes: loki:Lokiarch_44460 or scoh:BZ166_12080 or snl:BJD96_08425

Genes: lbq:CKQ53_17280, gap:GAPWK_1458, scoh:BZ166_00170, scoh:BZ166_00175, scoh:BZ166_00165, scoh:BZ166_11225, scoh:BZ166_00310, scoh:BZ166_09930, snl:BJD96_05255, scoh:BZ166_11585, loki:Lokiarch_44460, scoh:BZ166_12080, snl:BJD96_08425, scoh:BZ166_02095, snl:BJD96_07195, scoh:BZ166_09935

Subsystem: Citrate cycle (TCA cycle)